G2R10 (sirno/niche_expansion_data): Murein Recycling
Organism: an organism or community that the file does not name
35 reactions and 32 genes.
The model file names no subsystems; reactions are grouped by the subsystem or pathway that their identifiers have in BiGG, VMH, KEGG or MetaCyc, so a group may be only a fragment of its pathway.

- H2O + Two disacharide linked murein units, tripeptide crosslinked tetrapeptide (A2pm->D-ala) (middle of chain) -> Two linked disacharide tetrapeptide and tripeptide murein units (uncrosslinked, middle of chain) in the periplasm. Murein D,D-endopeptidase (murein3px4p) (periplasm), encoded by SEED_fig_6666666_304743_peg_3046 or SEED_fig_6666666_304743_peg_3822.
- Two linked disacharide tetrapeptide and tripeptide murein units (uncrosslinked, middle of chain) -> N-Acetyl-D-glucosamine(anhydrous)N-Acetylmuramyl-tripeptide + N-Acetyl-D-glucosamine(anhydrous)N-Acetylmuramyl-tetrapeptide in the periplasm. Murein lytic transglycosylase (murein4p3p) (periplasm), encoded by SEED_fig_6666666_304743_peg_1295 or SEED_fig_6666666_304743_peg_1661 or SEED_fig_6666666_304743_peg_2198 or SEED_fig_6666666_304743_peg_3358 or SEED_fig_6666666_304743_peg_3427 or SEED_fig_6666666_304743_peg_3827.
- N-Acetyl-D-glucosamine(anhydrous)N-Acetylmuramyl-tripeptide + H2O -> L-alanine-D-glutamate-meso-2,6-diaminoheptanedioate + N-Acetyl-D-glucosamine(anhydrous)N-Acetylmuramic acid in the periplasm. N-Acetyl-D-glucosamine(anhydrous)N-Acetylmuramyl-tripeptide amidase (periplasm), encoded by SEED_fig_6666666_304743_peg_2140.
- ATP [cytosol] + H2O [cytosol] + L-alanine-D-glutamate-meso-2,6-diaminoheptanedioate [periplasm] -> L-alanine-D-glutamate-meso-2,6-diaminoheptanedioate [cytosol] + ADP [cytosol] + H+ [cytosol] + Phosphate [cytosol]. Tripeptide (LalaDgluMdap) transport via ABC system (periplasm), encoded by (SEED_fig_6666666_304743_peg_367 and SEED_fig_6666666_304743_peg_368 and SEED_fig_6666666_304743_peg_369 and SEED_fig_6666666_304743_peg_370) or (SEED_fig_6666666_304743_peg_2571 and SEED_fig_6666666_304743_peg_367 and SEED_fig_6666666_304743_peg_368 and SEED_fig_6666666_304743_peg_369 and SEED_fig_6666666_304743_peg_370) or (SEED_fig_6666666_304743_peg_367 and SEED_fig_6666666_304743_peg_368 and SEED_fig_6666666_304743_peg_369 and SEED_fig_6666666_304743_peg_370 and SEED_fig_6666666_304743_peg_371).
- L-alanine-D-glutamate-meso-2,6-diaminoheptanedioate + H2O -> Meso-2,6-Diaminoheptanedioate + L-alanine-D-glutamate in the cytosol. L-alanyl-gamma-D-glutamyl-meso-diaminopimelate hydrolase, encoded by SEED_fig_6666666_304743_peg_1130.
- L-alanine-D-glutamate <-> L-alanine-L-glutamate in the cytosol. L-alanyl-gamma-glutamate epimerase (EC 5.1.1.20), encoded by SEED_fig_6666666_304743_peg_1178.
- L-alanine-L-glutamate + H2O -> L-Alanine + L-Glutamate in the cytosol. L-alanyl-gamma-L-glutamate peptidase (EC 3.4.13.18), encoded by SEED_fig_6666666_304743_peg_2954.
- L-alanine-D-glutamate-meso-2,6-diaminoheptanedioate + ATP + UDP-N-acetylmuramate -> ADP + H+ + Phosphate + UDP-N-acetylmuramoyl-L-alanyl-D-gamma-glutamyl-meso-2,6-diaminopimelate in the cytosol. UDP-N-acetylmuramate:L-alanyl-gamma-D-glutamyl-meso-diaminopimelate ligase, encoded by SEED_fig_6666666_304743_peg_4229.
- N-Acetyl-D-glucosamine(anhydrous)N-Acetylmuramic acid [periplasm] + H+ [periplasm] -> N-Acetyl-D-glucosamine(anhydrous)N-Acetylmuramic acid [cytosol] + H+ [cytosol]. GlcNAc-anhMurNAc transport in via proton symport (periplasm), encoded by SEED_fig_6666666_304743_peg_2205.
- N-Acetyl-D-glucosamine(anhydrous)N-Acetylmuramic acid + H2O -> N-Acetyl-D-glucosamine + 1,6-anhydrous-N-Acetylmuramate in the cytosol. N-Acetyl-D-glucosamine(anhydrous)N-Acetylmuramyl beta -1,4-N-acetylglucosaminidase, encoded by SEED_fig_6666666_304743_peg_1289.
- N-Acetyl-D-glucosamine + ATP -> N-Acetyl-D-glucosamine 6-phosphate + ADP + H+ in the cytosol. N-acetylglucosamine kinase (EC 2.7.1.59), encoded by SEED_fig_6666666_304743_peg_217.
- 1,6-anhydrous-N-Acetylmuramate + ATP + H2O -> N-acetylmuramate 6-phosphate + ADP + H+ in the cytosol. 1,6-anhydrous-N-Acetylmuramate kinase, encoded by SEED_fig_6666666_304743_peg_1288.
- N-Acetyl-D-glucosamine(anhydrous)N-Acetylmuramyl-tripeptide [periplasm] + H+ [periplasm] -> N-Acetyl-D-glucosamine(anhydrous)N-Acetylmuramyl-tripeptide [cytosol] + H+ [cytosol]. GlcNAc-anhMurNAc tripeptide transport in via proton symport (periplasm), encoded by SEED_fig_6666666_304743_peg_2205.
- N-Acetyl-D-glucosamine(anhydrous)N-Acetylmuramyl-tripeptide + H2O -> L-alanine-D-glutamate-meso-2,6-diaminoheptanedioate + N-Acetyl-D-glucosamine(anhydrous)N-Acetylmuramic acid in the cytosol. N-Acetyl-D-glucosamine(anhydrous)N-Acetylmuramyl-tripeptide amidase, encoded by SEED_fig_6666666_304743_peg_3097.
- N-Acetyl-D-glucosamine(anhydrous)N-Acetylmuramyl-tripeptide + H2O -> N-Acetyl-D-glucosamine + 1,6-anhydrous-N-Acetylmuramyl-tripeptide in the cytosol. N-Acetyl-D-glucosamine(anhydrous)N-Acetylmuramyl-tripeptide beta -1,4-N-acetylglucosaminidase, encoded by SEED_fig_6666666_304743_peg_1289.
- 1,6-anhydrous-N-Acetylmuramyl-tripeptide + H2O -> L-alanine-D-glutamate-meso-2,6-diaminoheptanedioate + 1,6-anhydrous-N-Acetylmuramate in the cytosol. Anhydrous-N-Acetylmuramyl-tripeptide amidase, encoded by SEED_fig_6666666_304743_peg_3097.
- N-Acetyl-D-glucosamine(anhydrous)N-Acetylmuramyl-tetrapeptide + H2O -> L-alanine-D-glutamate-meso-2,6-diaminoheptanedioate-D-alanine + N-Acetyl-D-glucosamine(anhydrous)N-Acetylmuramic acid in the periplasm. N-Acetyl-D-glucosamine(anhydrous)N-Acetylmuramyl-tetrapeptide amidase (periplasm), encoded by SEED_fig_6666666_304743_peg_2140.
- ATP [cytosol] + H2O [cytosol] + L-alanine-D-glutamate-meso-2,6-diaminoheptanedioate-D-alanine [periplasm] -> L-alanine-D-glutamate-meso-2,6-diaminoheptanedioate-D-alanine [cytosol] + ADP [cytosol] + H+ [cytosol] + Phosphate [cytosol]. Tetrapeptide (LalaDgluMdapDala) transport via ABC system (periplasm), encoded by (SEED_fig_6666666_304743_peg_367 and SEED_fig_6666666_304743_peg_368 and SEED_fig_6666666_304743_peg_369 and SEED_fig_6666666_304743_peg_370) or (SEED_fig_6666666_304743_peg_367 and SEED_fig_6666666_304743_peg_368 and SEED_fig_6666666_304743_peg_369 and SEED_fig_6666666_304743_peg_370 and SEED_fig_6666666_304743_peg_371).
- L-alanine-D-glutamate-meso-2,6-diaminoheptanedioate-D-alanine + H2O -> L-alanine-D-glutamate-meso-2,6-diaminoheptanedioate + D-Alanine in the cytosol. Tetrapeptide L,D-carboxypeptidase, encoded by SEED_fig_6666666_304743_peg_3674.
- L-alanine-D-glutamate-meso-2,6-diaminoheptanedioate-D-alanine + ATP + UDP-N-acetylmuramate -> ADP + H+ + Phosphate + UDP-N-acetylmuramoyl-L-alanyl-D-gamma-glutamyl-meso-2,6-diaminopimelate-D-alanine in the cytosol. UDP-N-acetylmuramate:L-alanyl-gamma-D-glutamyl-meso-diaminopimelate-D-alanine ligase, encoded by SEED_fig_6666666_304743_peg_4229.
- H2O + UDP-N-acetylmuramoyl-L-alanyl-D-gamma-glutamyl-meso-2,6-diaminopimelate-D-alanine -> D-Alanine + UDP-N-acetylmuramoyl-L-alanyl-D-gamma-glutamyl-meso-2,6-diaminopimelate in the cytosol. UDP-N-acetylmuramoyl-L-alanyl-D-gamma-glutamyl-meso-2,6-diaminopimelate-D-alanine L,D-carboxypeptidase, encoded by SEED_fig_6666666_304743_peg_3674.
- N-Acetyl-D-glucosamine(anhydrous)N-Acetylmuramyl-tetrapeptide [periplasm] + H+ [periplasm] -> N-Acetyl-D-glucosamine(anhydrous)N-Acetylmuramyl-tetrapeptide [cytosol] + H+ [cytosol]. GlcNAc-anhMurNAc tetrapeptide transport in via proton symport (periplasm), encoded by SEED_fig_6666666_304743_peg_2205.
- N-Acetyl-D-glucosamine(anhydrous)N-Acetylmuramyl-tetrapeptide + H2O -> L-alanine-D-glutamate-meso-2,6-diaminoheptanedioate-D-alanine + N-Acetyl-D-glucosamine(anhydrous)N-Acetylmuramic acid in the cytosol. N-Acetyl-D-glucosamine(anhydrous)N-Acetylmuramyl-tetrapeptide amidase, encoded by SEED_fig_6666666_304743_peg_3097.
- N-Acetyl-D-glucosamine(anhydrous)N-Acetylmuramyl-tetrapeptide + H2O -> D-Alanine + N-Acetyl-D-glucosamine(anhydrous)N-Acetylmuramyl-tripeptide in the cytosol. N-Acetyl-D-glucosamine(anhydrous)N-Acetylmuramyl-tetrapeptide L,D-carboxypeptidase, encoded by SEED_fig_6666666_304743_peg_3674.
- N-Acetyl-D-glucosamine(anhydrous)N-Acetylmuramyl-tetrapeptide + H2O -> N-Acetyl-D-glucosamine + 1,6-anhydrous-N-Acetylmuramyl-tetrapeptide in the cytosol. N-Acetyl-D-glucosamine(anhydrous)N-Acetylmuramyl-tetrapeptide beta -1,4-N-acetylglucosaminidase, encoded by SEED_fig_6666666_304743_peg_1289.
- 1,6-anhydrous-N-Acetylmuramyl-tetrapeptide + H2O -> L-alanine-D-glutamate-meso-2,6-diaminoheptanedioate-D-alanine + 1,6-anhydrous-N-Acetylmuramate in the cytosol. Anhydrous-N-Acetylmuramyl-tetrapeptide amidase, encoded by SEED_fig_6666666_304743_peg_3097.
- 1,6-anhydrous-N-Acetylmuramyl-tetrapeptide + H2O -> D-Alanine + 1,6-anhydrous-N-Acetylmuramyl-tripeptide in the cytosol. Anhydrous-N-Acetylmuramyl-tetrapeptide L,D-carboxypeptidase, encoded by SEED_fig_6666666_304743_peg_3674.
- H2O + Two disacharide linked murein units, pentapeptide crosslinked tetrapeptide (A2pm->D-ala) (middle of chain) -> Two linked disacharide pentapeptide and tetrapeptide murein units (uncrosslinked, middle of chain) in the periplasm. Murein D,D-endopeptidase (murein5px4p) (periplasm), encoded by SEED_fig_6666666_304743_peg_3046 or SEED_fig_6666666_304743_peg_3822.
- H2O + Three disacharide linked murein units (tetrapeptide crosslinked tetrapeptide (A2pm->D-ala) & tetrapeptide corsslinked tetrapeptide (A2pm->D-ala)) (middle of chain) -> Three disacharide linked murein units (tetrapeptide crosslinked tetrapeptide (A2pm->D-ala), one uncrosslinked tetrapaptide) (middle of chain) in the periplasm. Murein D,D-endopeptidase (murein4px4px4p) (periplasm), encoded by SEED_fig_6666666_304743_peg_3046 or SEED_fig_6666666_304743_peg_3822.
- Three disacharide linked murein units (tetrapeptide crosslinked tetrapeptide (A2pm->D-ala), one uncrosslinked tetrapaptide) (middle of chain) -> N-Acetyl-D-glucosamine(anhydrous)N-Acetylmuramyl-tetrapeptide + Two disacharide linked murein units, tetrapeptide corsslinked tetrapeptide (A2pm->D-ala) (middle of chain) in the periplasm. Murein lytic transglycosylase (murein4px4p4p) (periplasm), encoded by SEED_fig_6666666_304743_peg_1295 or SEED_fig_6666666_304743_peg_1661 or SEED_fig_6666666_304743_peg_2198 or SEED_fig_6666666_304743_peg_3358 or SEED_fig_6666666_304743_peg_3427 or SEED_fig_6666666_304743_peg_3827.
- H2O + Two disacharide linked murein units, tetrapeptide corsslinked tetrapeptide (A2pm->D-ala) (middle of chain) -> Two linked disacharide tetrapeptide murein units (uncrosslinked, middle of chain) in the periplasm. Murein D,D-endopeptidase (murein4px4p) (periplasm), encoded by SEED_fig_6666666_304743_peg_3046 or SEED_fig_6666666_304743_peg_3822.
- Two linked disacharide tetrapeptide murein units (uncrosslinked, middle of chain) -> 2 N-Acetyl-D-glucosamine(anhydrous)N-Acetylmuramyl-tetrapeptide in the periplasm. Murein lytic transglycosylase (murein4p4p) (periplasm), encoded by SEED_fig_6666666_304743_peg_1295 or SEED_fig_6666666_304743_peg_1661 or SEED_fig_6666666_304743_peg_2198 or SEED_fig_6666666_304743_peg_3358 or SEED_fig_6666666_304743_peg_3427 or SEED_fig_6666666_304743_peg_3827.
- H2O + Two disacharide linked murein units, tripeptide crosslinked tripeptide (A2pm->A2pm) (middle of chain) -> Two linked disacharide tripeptide murein units (uncrosslinked, middle of chain) in the periplasm. Murein L,D-endopeptidase (murein3px3p) (periplasm), encoded by SEED_fig_6666666_304743_peg_1428 or SEED_fig_6666666_304743_peg_1644 or SEED_fig_6666666_304743_peg_1885 or SEED_fig_6666666_304743_peg_2650 or SEED_fig_6666666_304743_peg_3116 or SEED_fig_6666666_304743_peg_3407 or SEED_fig_6666666_304743_peg_3749.
- Two linked disacharide tripeptide murein units (uncrosslinked, middle of chain) -> 2 N-Acetyl-D-glucosamine(anhydrous)N-Acetylmuramyl-tripeptide in the periplasm. Murein lytic transglycosylase (murein3p3p) (periplasm), encoded by SEED_fig_6666666_304743_peg_1295 or SEED_fig_6666666_304743_peg_1661 or SEED_fig_6666666_304743_peg_2198 or SEED_fig_6666666_304743_peg_3358 or SEED_fig_6666666_304743_peg_3427 or SEED_fig_6666666_304743_peg_3827.
- H2O + Two disacharide linked murein units, pentapeptide corsslinked tripeptide (A2pm->A2pm) (middle of chain) -> Two linked disacharide pentapeptide and tripeptide murein units (uncrosslinked, middle of chain) in the periplasm. Murein L,D-endopeptidase (murein5px3p) (periplasm), encoded by SEED_fig_6666666_304743_peg_1428 or SEED_fig_6666666_304743_peg_1644 or SEED_fig_6666666_304743_peg_1885 or SEED_fig_6666666_304743_peg_2650 or SEED_fig_6666666_304743_peg_3116 or SEED_fig_6666666_304743_peg_3407 or SEED_fig_6666666_304743_peg_3749.

Genes: SEED_fig_6666666_304743_peg_367, SEED_fig_6666666_304743_peg_368, SEED_fig_6666666_304743_peg_369, SEED_fig_6666666_304743_peg_370, SEED_fig_6666666_304743_peg_2571, SEED_fig_6666666_304743_peg_371, SEED_fig_6666666_304743_peg_3674, SEED_fig_6666666_304743_peg_217, SEED_fig_6666666_304743_peg_3097, SEED_fig_6666666_304743_peg_2140, SEED_fig_6666666_304743_peg_1289, SEED_fig_6666666_304743_peg_2205, SEED_fig_6666666_304743_peg_1178, SEED_fig_6666666_304743_peg_1288, SEED_fig_6666666_304743_peg_1130, SEED_fig_6666666_304743_peg_2954, SEED_fig_6666666_304743_peg_3046, SEED_fig_6666666_304743_peg_3822, SEED_fig_6666666_304743_peg_1428, SEED_fig_6666666_304743_peg_1644, SEED_fig_6666666_304743_peg_1885, SEED_fig_6666666_304743_peg_2650, SEED_fig_6666666_304743_peg_3116, SEED_fig_6666666_304743_peg_3407, SEED_fig_6666666_304743_peg_3749, SEED_fig_6666666_304743_peg_1295, SEED_fig_6666666_304743_peg_1661, SEED_fig_6666666_304743_peg_2198, SEED_fig_6666666_304743_peg_3358, SEED_fig_6666666_304743_peg_3427, SEED_fig_6666666_304743_peg_3827, SEED_fig_6666666_304743_peg_4229